SRR9205990.asm1 (Gibbons-Lab/2021_microbiome_course_data): genome-scale metabolic model of an organism or community that the file does not name
File SRR9205990.asm1.xml.gz in the GitHub repository Gibbons-Lab/2021_microbiome_course_data.
Description: This model was built with CarveMe version 1.5.1

The model has 2003 reactions, 1245 metabolites and 520 genes. Metabolites by compartment: cytosol 832, periplasm 215, extracellular space 198.
The model file names no subsystems; reactions are grouped by the subsystem or pathway that their identifiers have in BiGG, VMH, KEGG or MetaCyc, so a group may be only a fragment of its pathway.

Subsystems (reactions, genes):
- Exchange and demand reactions: 191, 0
- Transport, Inner Membrane: 153, 46
- Transport: 104, 55
- Nucleotide Salvage Pathway: 102, 45
- Alternate Carbon Metabolism: 94, 75
- Glycerophospholipid metabolism: 94, 12
- Cofactor and Prosthetic Group Biosynthesis: 90, 77
- PHAs Metabolism: 70, 3
- Transport, Outer Membrane Porin: 66, 2
- Inorganic Ion Transport and Metabolism: 51, 35
- Cell Envelope Biosynthesis: 46, 28
- Nucleotide Metabolism: 46, 18
- Transport, extracellular: 32, 20
- Amino Acid Metabolism: 30, 20
- Glycolysis / Gluconeogenesis: 29, 36
- Purine and Pyrimidine Biosynthesis: 28, 28
- Reactions with no subsystem: 27, 21
- Arginine and proline metabolism: 26, 21
- Murein Recycling: 23, 10
- Methionine Metabolism: 23, 12
- Oxidative Phosphorylation: 23, 26
- Transport, Outer Membrane: 22, 7
- Histidine metabolism: 21, 15
- Pyruvate metabolism: 20, 24
- Valine, leucine, and isoleucine metabolism: 20, 15
- Pyrimidine metabolism: 19, 5
- Tyrosine, Tryptophan, and Phenylalanine Metabolism: 18, 16
- Butanoate metabolism: 17, 12
- Membrane Lipid Metabolism: 16, 9
- Folate Metabolism: 16, 15
- Transport, solvent extrusion: 16, 7
- Threonine and Lysine Metabolism: 16, 21
- Fatty Acid Metabolism: 16, 6
- Cysteine Metabolism: 15, 15
- Cofactor and Prosthetic Group Metabolism: 15, 19
- Glycine and Serine Metabolism: 14, 15
- Amino acids and related molecules: 13, 12
- Citric Acid Cycle: 12, 12
- Pentose phosphate pathway: 12, 10
- Xenobiotic tolerance: 11, 3
- Nucleotides and nucleic acids: 10, 6
- ATP-driven transport: 10, 4
- Starch and sucrose metabolism: 10, 11
- Alanine and Aspartate Metabolism: 9, 10
- Central Metabolism: 8, 12
- Purine metabolism: 8, 5
- Polyprenyl Metabolism: 8, 4
- Glutamate metabolism: 8, 10
- Murein Biosynthesis: 8, 5
- Metabolite Repair: 8, 1
- Lysine biosynthesis: 7, 6
- Glycine, serine and threonine metabolism: 7, 9
- NAD Metabolism: 7, 6
- Lipid Metabolism: 7, 4
- Fructose and mannose metabolism: 6, 4
- Carbohydrates and related molecules: 6, 4
- Folate biosynthesis: 6, 3
- Valine, leucine and isoleucine degradation: 6, 3
- Iron uptake and metabolism: 6, 4
- Lipids: 5, 6
- Fatty Acid Degradation: 5, 6
- Nucleotides: 5, 2
- Transport, ABC system: 5, 5
- Nitrogen metabolism: 5, 4
- Methylglyoxal Metabolism: 5, 7
- Aromatic Compound degradation: 5, 2
- Fatty acid activation: 5, 5
- Anaplerotic Reactions: 5, 5
- Propanoate metabolism: 4, 2
- Selenoamino acid metabolism: 4, 3
- Energy Production and Conversion: 4, 3
- Alginate biosynthesis: 4, 2
- Pyrimidine catabolism: 4, 2
- Heavy Metal Tolerance: 4, 2
- Redox Metabolism: 4, 4
- Galactose metabolism: 4, 3
- Glyoxylate and dicarboxylate metabolism: 4, 4
- Fatty acid synthesis: 4, 6
- Terpenoid backbone biosynthesis: 4, 3
- Xylan Metabolism: 4, 2
- Carbohydrate Metabolism: 3, 2
- Pentose and glucuronate interconversions: 3, 2
- Amino acid metabolism: Valine, Leucine and Isoleucine biosynthesis: 3, 2
- Riboflavin metabolism: 3, 4
- Purine metabolism (De novo): 3, 4
- Sulfur metabolism: 3, 1
- Phenylalanine, tyrosine and tryptophan biosynthesis: 3, 2
- Nicotinate and nicotinamide metabolism: 3, 1
- Secondary transporters: 3, 3
- Alternate Carbon and Nitrogen source, D Amino acids Metabolism: 3, 1
- One carbon pool by folate: 3, 5
- Stickland Reaction: 3, 2
- Channel-type facilitator: 3, 6
- Cell Wall/Membrane/Envelope Metabolism: 3, 3
- TCA cycle: 3, 5
- Pantothenate and CoA biosynthesis: 2, 2
- Transport of unknown mechanism: 2, 0
- beta-Alanine metabolism: 2, 3
- ROS Detoxification: 2, 3
- Energy Metabolism: 2, 3
- Glucan Metabolism: 2, 2
- Mannan Metabolism: 2, 1
- Biomass and maintenance functions: 2, 2
- Gluconeogenesis: 2, 1
- Aminosugar metabolism: 2, 3
- Alternate Carbon: 1, 1
- Urea cycle and metabolism of amino groups: 1, 0
- PHB byosynthesis: 1, 1
- Aminosugars metabolism: 1, 0
- Alternate Carbon, Butanediol Metabolism: 1, 1
- Amino acid metabolism: Cysteine and Methionine metabolism: 1, 1
- IMP Biosynthesis: 1, 2
- Glycerolipid metabolism: 1, 3
- Ubiquinone Biosynthesis: 1, 1
- Cofactor and Prosthetic Group Biosynthesis, Pantothenate and CoA Biosynthesis: 1, 1
- Urea cycle/amino group metabolism: 1, 1
- Cell Envelope Biosynthesis, Cellulose Metabolism: 1, 1
- Other Amino Acid Metabolism: 1, 2
- Other function: 1, 1
- Membrane bioenergetics: 1, 2
- Cholesterol metabolism: 1, 3
- Alternate Carbon, Ascorbate and Aldarate Metabolism: 1, 0
- Putative Transporters: 1, 1
- Glyoxylate Metabolism: 1, 1
- Photorespiration/Glyoxylate Degredation: 1, 1
- Glutathione metabolism: 1, 2
- Teichoic acid biosynthesis: 1, 1
- Sulfite metabolism: 1, 0
- Citrate cycle (TCA cycle): 1, 1
- Fatty acid elongation: 1, 5
- Laminarine Metabolism: 1, 2
- Lysine metabolism: 1, 1
- Cofactor and Prosthetic Group Biosynthesis, Terpenoid backbone biosynthesis: 1, 1
- Inositol phosphate metabolism: 1, 0
- Cofactor biosynthesis: Folate biosynthesis: 1, 2
- Other: 1, 0
- Nitrite metabolism: 1, 1
- Ubiquinone and other terpenoid-quinone biosynthesis: 1, 0
- Vitamin B6 metabolism: 1, 0
- Aromatic Compounds Degradation, Phenylacetyl CoA Catabolom: 1, 0
- Vitamins and Cofactor Biosynthesis: 1, 1
- CoA Biosynthesis: 1, 1
- Translation: 1, 1
- PEP-dependent transporter: 1, 1
- Glycogen and sucrose metabolism: 1, 1
- Thiamine metabolism: 1, 0
- Tryptophan metabolism: 1, 2
- Peptidoglycan Metabolism: 1, 1

Biomass reaction Biomass reaction: 0.000223 10-Formyltetrahydrofolate + 0.513689 L-Alanine + 0.000223 S-Adenosyl-L-methionine + 0.295792 L-Arginine + 0.241055 L-Asparagine + 0.241055 L-Aspartate + 54.1248 ATP + 0.005205 Calcium + 0.005205 Chloride + 0.000576 Coenzyme A + 0.0001 Co2+ + 0.133508 CTP + 0.000709 Copper + 0.09158 L-Cysteine + 0.026166 DATP + 0.027017 DCTP + 0.027017 DGTP + 0.026166 DTTP + 0.000223 Flavin adenine dinucleotide oxidized + 0.006715 Fe2+ + 0.007808 Iron (Fe3+) + 0.26316 L-Glutamine + 0.26316 L-Glutamate + 0.612638 Glycine + 0.215096 GTP + 48.6015 H2O + 0.094738 L-Histidine + 0.290529 L-Isoleucine + 0.195193 Potassium + 0.450531 L-Leucine + 0.343161 L-Lysine + 0.153686 L-Methionine + 0.008675 Magnesium + 0.000223 5,10-Methylenetetrahydrofolate + 0.000691 Manganese + 0.0001 Menaquinol 8 + 0.001831 Nicotinamide adenine dinucleotide + 0.000447 Nicotinamide adenine dinucleotide phosphate + 0.185265 L-Phenylalanine + 0.221055 L-Proline + 0.000223 Pyridoxal 5'-phosphate + 0.000223 Riboflavin C17H20N4O6 + 0.215792 L-Serine + 0.004338 Sulfate + 0.000223 5,6,7,8-Tetrahydrofolate + 0.000223 Thiamine diphosphate + 0.253687 L-Threonine + 0.056843 L-Tryptophan + 0.137896 L-Tyrosine + 0.1 Undecaprenyl-diphospho-N-acetylmuramoyl-(N-acetylglucosamine)-L-ala-D-glu-meso-2,6-diaminopimeloyl-D-ala-D-ala + 0.144104 UTP + 0.423162 L-Valine + 0.000341 Zinc => 53.95 ADP + 53.95 H+ + 53.9457 Phosphate + 0.773903 Diphosphate